Cardiolipin Biosynthesis CL(a-13:0/17:0/17:0/i-17:0) (SMP0302229)

Organism: Mus musculus
Category: Metabolite Pathway / Metabolic

Description
Cardiolipin (CL) is an important component of the inner mitochondrial membrane where it constitutes about 20% of the total lipid composition. It is essential for the optimal function of numerous enzymes that are involved in mitochondrial energy metabolism (Wikipedia). Cardiolipin biosynthesis occurs mainly in the mitochondria, but there also exists an alternative synthesis route for CDP-diacylglycerol that takes place in the endoplasmic reticulum. This second route may supplement this pathway. All membrane-localized enzymes are coloured dark green in the image. First, dihydroxyacetone phosphate (or glycerone phosphate) from glycolysis is used by the cytosolic enzyme glycerol-3-phosphate dehydrogenase [NAD(+)] to synthesize sn-glycerol 3-phosphate. Second, the mitochondrial outer membrane enzyme glycerol-3-phosphate acyltransferase esterifies an acyl-group to the sn-1 position of sn-glycerol 3-phosphate to form 1-acyl-sn-glycerol 3-phosphate (lysophosphatidic acid or LPA). Third, the enzyme 1-acyl-sn-glycerol-3-phosphate acyltransferase converts LPA into phosphatidic acid (PA or 1,2-diacyl-sn-glycerol 3-phosphate) by esterifying an acyl-group to the sn-2 position of the glycerol backbone. PA is then transferred to the inner mitochondrial membrane to continue cardiolipin synthesis. Fourth, magnesium-dependent phosphatidate cytidylyltransferase catalyzes the conversion of PA into CDP-diacylglycerol. Fifth, CDP-diacylglycerol--glycerol-3-phosphate 3-phosphatidyltransferase synthesizes phosphatidylglycerophosphate (PGP). Sixth, phosphatidylglycerophosphatase and protein-tyrosine phosphatase dephosphorylates PGP to form phosphatidylglycerol (PG). Last, cardiolipin synthase catalyzes the synthesis of cardiolipin by transferring a phosphatidyl group from a second CDP-diacylglycerol to PG. It requires a divalent metal cation cofactor.

References
PMID 3027100, PMID 3755721, PMID 3015943, PMID 1721057, PMID 16682971, PMID 16141072